Tyrosine metabolism in Bilophila wadsworthia 3_1_6
Subsystem of Bilophila wadsworthia 3_1_6 (Venkateshwaran-32/microbiome_butyrate_production_research-), a genome-scale metabolic model of Bilophila wadsworthia 3_1_6. It holds 7 reactions and 5 genes.

- 3-Hydroxyphenylacetate + H+ + NADH + O2 -> (3,4-dihydroxyphenyl)acetate + H2O + NAD+ in the cytoplasm. 3-Hydroxyphenylacetate,NADH:oxygen oxidoreductase (3-hydroxylating) (EC 1.14.13.3), encoded by 563192.3.peg.39.
- 4-hydroxyphenylacetate + H+ + NADH + O2 -> (3,4-dihydroxyphenyl)acetate + H2O + NAD+ in the cytoplasm. 4-hydroxyphenylacetate,nadh[c]:oxygen oxidoreductase (3-hydroxylating) (EC 1.14.13.3), encoded by 563192.3.peg.39.
- 2,4-Dihydroxyhept-2-enedioate -> pyruvate + Succinic semialdehyde in the cytoplasm. 2,4-dihydroxyhept-2-ene-1,7-dioic acid aldolase (EC 4.1.2.52), encoded by 563192.3.peg.2315 or 563192.3.peg.3661.
- L-Arogenate + NAD+ <-> CO2 + NADH + L-tyrosine in the cytoplasm. Arogenate dehydrogenase (NAD+) (EC 1.3.1.43), encoded by 563192.3.peg.2709.
- 2-Oxoglutarate + L-tyrosine <-> 3-(4-hydroxyphenyl)pyruvate + L-glutamate(1-) in the cytoplasm. Tyrosine Transaminase (EC 2.6.1.1, 2.6.1.5, 2.6.1.57, 2.6.1.9), encoded by 563192.3.peg.2013.
- NAD+ + Prephenate -> 3-(4-hydroxyphenyl)pyruvate + CO2 + NADH in the cytoplasm. prephenate dehydrogenase (EC 1.3.1.12), encoded by 563192.3.peg.2709.
- NADP+ + Prephenate -> 3-(4-hydroxyphenyl)pyruvate + CO2 + NADPH in the cytoplasm. PrephenateNADP+ oxidoreductase(decarboxylating) (EC 1.3.1.13), encoded by 563192.3.peg.2709.

Genes: 563192.3.peg.39, 563192.3.peg.2315, 563192.3.peg.3661, 563192.3.peg.2709, 563192.3.peg.2013